Nitrogen cycle - Cereibacter sphaeroides 2.4.1
KEGG pathway rsp01310
Organism: Cereibacter sphaeroides 2.4.1 (Prokaryotes > Bacteria > Alphaproteobacteria > Cereibacter)
Genes are placed on KEGG's reference pathway by orthology. The organism may not use every step.
Class: Pathway map

Denitrification, nitrate => nitrogen (module M00529, partly present)
1) Nitrate => Nitrite. Nitrite + Acceptor + H2O <=> Nitrate + Reduced acceptor (R00798, EC 1.7.99.-). Catalysed by nitrate reductase (cytochrome): napA (RSP_4116); nitrate reductase (cytochrome), electron transfer subunit: napB (RSP_4117).
Alternative to step 1: Nitrate => Nitrite. 2 Ferrocytochrome + Nitrate <=> 2 Ferricytochrome + Nitrite + H2O (R03071, EC 1.9.6.1). Catalysed by nitrate reductase (cytochrome): napA.
2) Nitrite => Nitric oxide. Reaction R00783 or R00785. No gene is listed for this step.
3) Nitric oxide => Nitrous oxide. 2 Nitric oxide + 2 Ferrocytochrome c + 2 H+ <=> Nitrous oxide + 2 Ferricytochrome c + H2O (R00294, EC 1.7.2.5). Catalysed by nitric oxide reductase subunit C: norC (RSP_0324); nitric oxide reductase subunit B: norB (RSP_0323).
4) Nitrous oxide => Nitrogen. Reaction R02804. No gene is listed for this step.

Further reactions
Nitrogen => Ammonia. 16 ATP + Nitrogen + 8 Reduced ferredoxin + 8 H+ + 16 H2O <=> 16 Orthophosphate + 16 ADP + 8 Oxidized ferredoxin + 2 Ammonia + Hydrogen (R05185, EC 1.18.6.1). Catalysed by nitrogenase molybdenum-iron protein alpha chain: nifD (RSP_0540); nitrogenase iron protein NifH: nifH (RSP_0541); nitrogenase molybdenum-iron protein beta chain: nifK (RSP_0539).

Modules complete in this genome
Nitrogen fixation, nitrogen => ammonia (M00175)
